filtered-Reactions.tbl (DriesClose/Validation-PaRMMoSaHN): SO4ASSIM-PWY2
Organism: an organism or community that the file does not name
4 reactions and 4 genes.

reaction | equation | compartment | EC | gene rule | PMID
rxn00379_c0: ATP:sulfate adenylyltransferase | ATP + Sulfate <=> PPi + APS | cytosol | 2.7.7.4 | HFBJIN_21290 and HFBJIN_21295 | -
rxn00623_c0: hydrogen-sulfide:NADP+ oxidoreductase | 3 H+ + 3 NADPH + Sulfite => 3 H2O + 3 NADP + H2S | cytosol | 1.8.1.2 | HFBJIN_15715 or HFBJIN_15720 | -
rxn02570_c0: Hydrogen selenide:NADP+ oxidoreductase | 3 H2O + 4 NADP + Selenide <=> 2 H+ + 4 NADPH + Selenite | cytosol | 1.8.1.2 | HFBJIN_15715 or HFBJIN_15720 | -
rxn03373_c0: ATP:selenate adenylyltransferase | ATP + Selenate => PPi + H+ + Adenylylselenate | cytosol | 2.7.7.4 | HFBJIN_21290 and HFBJIN_21295 | -